# Cardiolipin Biosynthesis CL(i-13:0/i-16:0/i-22:0/i-15:0) (SMP0058481, PW059406)

Organism: Homo sapiens
Category: Disease

## Description
Cardiolipin (CL) is an important component of the inner mitochondrial membrane where it constitutes about 20% of the total lipid composition. It is essential for the optimal function of numerous enzymes that are involved in mitochondrial energy metabolism. (Wikipedia) Cardiolipin biosynthesis occurs mainly in the mitochondria, but there also exists an alternative synthesis route for CDP-diacylglycerol that takes place in the endoplasmic reticulum. This second route may supplement this pathway. All membrane-localized enzymes are coloured dark green in the image. First, dihydroxyacetone phosphate (or glycerone phosphate) from glycolysis is used by the cytosolic enzyme glycerol-3-phosphate dehydrogenase [NAD(+)] to synthesize sn-glycerol 3-phosphate. Second, the mitochondrial outer membrane enzyme glycerol-3-phosphate acyltransferase esterifies an acyl-group to the sn-1 position of sn-glycerol 3-phosphate to form 1-acyl-sn-glycerol 3-phosphate (lysophosphatidic acid or LPA). Third, the enzyme 1-acyl-sn-glycerol-3-phosphate acyltransferase converts LPA into phosphatidic acid (PA or 1,2-diacyl-sn-glycerol 3-phosphate) by esterifying an acyl-group to the sn-2 position of the glycerol backbone. PA is then transferred to the inner mitochondrial membrane to continue cardiolipin synthesis. Fourth, magnesium-dependent phosphatidate cytidylyltransferase catalyzes the conversion of PA into CDP-diacylglycerol. Fifth, CDP-diacylglycerol--glycerol-3-phosphate 3-phosphatidyltransferase synthesizes phosphatidylglycerophosphate (PGP). Sixth, phosphatidylglycerophosphatase and protein-tyrosine phosphatase dephosphorylates PGP to form phosphatidylglycerol (PG). Last, cardiolipin synthase catalyzes the synthesis of cardiolipin by transferring a phosphatidyl group from a second CDP-diacylglycerol to PG. It requires a divalent metal cation cofactor. Newly synthesized cardiolipins undergo remodeling, a process carried out by the enzyme tafazzin. A mutated tafazzin gene disrupts this post-synthetic remodeling and causes Barth syndrome (BTHS), an X-linked human disease (PMID: 16973164). BTHS patients seem to lack acyl specificity and consequently, many potential cardiolipin species can exist (PMID: 16226238).

## Proteins
Phosphatidate cytidylyltransferase 2 (CDS2, O95674); Cardiolipin synthase (CRLS1, Q9UJA2); CDP-diacylglycerol--glycerol-3-phosphate 3-phosphatidyltransferase, mitochondrial (PGS1, Q32NB8); Glycerol-3-phosphate acyltransferase 1, mitochondrial (GPAM, Q9HCL2); Glycerol-3-phosphate dehydrogenase [NAD(+)], cytoplasmic (GPD1, P21695); Phosphatidylglycerophosphatase and protein-tyrosine phosphatase 1 (PTPMT1, Q8WUK0); 1-acyl-sn-glycerol-3-phosphate acyltransferase epsilon (AGPAT5, Q9NUQ2)

## Metabolites
CDP-DG(i-13:0/i-16:0); CDP-DG(i-22:0/i-15:0); CL(i-13:0/i-16:0/i-22:0/i-15:0); Coenzyme A; Cytidine monophosphate; Cytidine triphosphate; Dihydroxyacetone phosphate; Glycerol 3-phosphate; Hydrogen Ion; Isohexadecanoyl-CoA; Isotridecanoyl-CoA; LPA(i-13:0/0:0); NAD; NADH; PA(i-13:0/i-16:0); PG(i-13:0/i-16:0); PGP(i-13:0/i-16:0); Phosphate; Pyrophosphate; Water

## Reactions
1. NADH + Dihydroxyacetone phosphate + Hydrogen Ion => NAD + Glycerol 3-phosphate; enzyme: Glycerol-3-phosphate dehydrogenase [NAD(+)], cytoplasmic (GPD1)
2. Isotridecanoyl-CoA + Glycerol 3-phosphate => Coenzyme A + LPA(i-13:0/0:0); enzyme: Glycerol-3-phosphate acyltransferase 1, mitochondrial (GPAM)
3. LPA(i-13:0/0:0) + Isohexadecanoyl-CoA => Coenzyme A + PA(i-13:0/i-16:0); enzyme: 1-acyl-sn-glycerol-3-phosphate acyltransferase epsilon (AGPAT5)
4. PA(i-13:0/i-16:0) + Cytidine triphosphate => CDP-DG(i-13:0/i-16:0) + Pyrophosphate; enzyme: Phosphatidate cytidylyltransferase 2 (CDS2); EC 2.7.7.41
5. CDP-DG(i-13:0/i-16:0) + Glycerol 3-phosphate => Cytidine monophosphate + PGP(i-13:0/i-16:0); enzyme: CDP-diacylglycerol--glycerol-3-phosphate 3-phosphatidyltransferase, mitochondrial (PGS1); EC 2.7.8.5
6. Water + PGP(i-13:0/i-16:0) => PG(i-13:0/i-16:0) + Phosphate; enzyme: Phosphatidylglycerophosphatase and protein-tyrosine phosphatase 1 (PTPMT1)
7. PG(i-13:0/i-16:0) + CDP-DG(i-22:0/i-15:0) => Cytidine monophosphate + CL(i-13:0/i-16:0/i-22:0/i-15:0); enzyme: Cardiolipin synthase (CRLS1)

## Linked pathways
Glycolysis via Dihydroxyacetone phosphate

## References
PMID 16678169, PMID 21173190, PMID 22409430, PMID 18238778, PMID 16460752, PMID 24549054, PMID 7772607, PMID 14702039, PMID 17974005